Vitamin B6 metabolism in Streptococcus pyogenes str. Manfredo
Subsystem of 160491.19 (emmamglass/PATHGENN), a genome-scale metabolic model of Streptococcus pyogenes str. Manfredo. It holds 5 reactions and 3 genes.
The model file names no subsystems; reactions are grouped by the subsystem or pathway that their identifiers have in BiGG, VMH, KEGG or MetaCyc, so a group may be only a fragment of its pathway.
The model names genes by KEGG entries, such as rhj:HZY79_12550. These are probably homologs, not this organism's own genes.

1. NAD-dependent threonine 4-phosphate dehydrogenase (rxn03951_c), EC 1.1.1.262
   4-(Phosphonooxy)-threonine + NAD <=> 2-Amino-3-oxo-4-phosphonooxybutyrate + NADH + H+  (cytosol)
   Genes: rhj:HZY79_12550

2. rxn05116 (rxn05116_c)
   H+ + 2-Amino-3-oxo-4-phosphonooxybutyrate => CO2 + 3-Amino-2-oxopropyl phosphate  (cytosol)
   Genes: rhj:HZY79_12550

3. Rxnbwi-11.D (rxn38691_c), EC 2.7.1.35
   Pyridoxal + ATP <=> Pyridoxal phosphate + ADP + H+  (cytosol)
   Genes: spf:SpyM50875 or spf:SpyM50238

4. 2.7.1.35 (Plastidal) (rxn38692_c), EC 2.7.1.-
   Pyridoxol + ATP <=> Pyridoxine phosphate + ADP + H+  (cytosol)
   Genes: spf:SpyM50875 or spf:SpyM50238

5. 2.7.1.35 (Plastidal) (rxn38694_c)
   PM + ATP <=> Pyridoxamine phosphate + ADP + H+  (cytosol)
   Genes: spf:SpyM50875 or spf:SpyM50238